Atrazine degradation in Lactobacillus delbrueckii subsp. bulgaricus 2038
Subsystem of Lactobacillus delbrueckii subsp. bulgaricus 2038 (Tjmoutinho/Lactobacillus), a genome-scale metabolic model of Lactobacillus delbrueckii subsp. bulgaricus 2038. It holds 4 reactions and 3 genes.
The model file names no subsystems; reactions are grouped by the subsystem or pathway that their identifiers have in BiGG, VMH, KEGG or MetaCyc, so a group may be only a fragment of its pathway.

reaction | equation | compartment | EC | gene rule | PMID
rxn04779_c: rxn04779 | H2O + H+ + Cyromazine ⇌ NH3 + N-Cyclopropylammeline | cytosol | 3.5.4.- | 353496_._3_._peg_._305 | -
rxn04780_c: rxn04780 | H2O + H+ + N-Cyclopropylammeline ⇌ NH3 + N-Cyclopropylammelide | cytosol | 3.5.4.- | 353496_._3_._peg_._305 | -
rxn04781_c: rxn04781 | H2O + H+ + N-Cyclopropylammelide ⇌ Cyanuric acid + Cyclopropylamine | cytosol | 3.5.4.- | 353496_._3_._peg_._305 | -
rxn03849_c: biuret amidohydrolase | H2O + Biuret ⇌ NH3 + Allophanate | cytosol | 3.5.1.84 | 353496_._3_._peg_._711 or 353496_._3_._peg_._83 | -

Genes: 353496_._3_._peg_._305, 353496_._3_._peg_._711, 353496_._3_._peg_._83